D-Glutamine and D-glutamate metabolism in Centipeda flueggei ATCC 43531
Subsystem of 638302.3 (emmamglass/ProbioticsAndWomensHealth), a genome-scale metabolic model of Centipeda flueggei ATCC 43531. It holds 3 reactions and 3 genes.
The model file names no subsystems; reactions are grouped by the subsystem or pathway that their identifiers have in BiGG, VMH, KEGG or MetaCyc, so a group may be only a fragment of its pathway.
The model names genes by KEGG entries, such as sele:ADJ74_00860. These are probably homologs, not this organism's own genes.

reaction | equation | compartment | EC | gene rule | PMID
rxn00193_c: Glutamate Racemase | L-Glutamate ⇌ D-Glutamate | cytosol | 5.1.1.3 | sele:ADJ74_00860 | -
rxn02008_c: UDP-N-acetylmuramoyl-L-alanine:D-glutamate ligase(ADP-forming) | UDP-N-acetylmuramoyl-L-alanine + ATP + D-Glutamate → UDP-N-acetylmuramoyl-L-alanyl-D-glutamate + ADP + Phosphate + H+ | cytosol | 6.3.2.9 | sele:ADJ74_06850 | -
rxn02286_c: UDP-N-acetylmuramate:L-alanine ligase (ADP-forming) | UDP-MurNAc + ATP + L-Alanine → UDP-N-acetylmuramoyl-L-alanine + ADP + Phosphate + H+ | cytosol | 6.3.2.8 | sele:ADJ74_06860 | -